A KEGG organism pathway
Organism: Croceimicrobium hydrocarbonivorans (Prokaryotes > Bacteria > Bacteroidota > Croceimicrobium) (part 5 of 5)
Projected from a reference pathway through KEGG orthologs, so not all of it need apply to this organism.

## Further reactions
  D-Glucuronolactone <=> D-Glucarate. D-Glucuronolactone + NAD+ + 2 H2O <=> D-Glucarate + NADH + H+ (R02957, EC 1.2.1.3). Catalysed by aldehyde dehydrogenase (NAD+): H4K34_06805.
  Indole-3-acetaldehyde <=> Indole-3-acetate. Indole-3-acetaldehyde + NAD+ + H2O <=> Indole-3-acetate + NADH + H+ (R02678, EC 1.2.1.3). Catalysed by aldehyde dehydrogenase (NAD+): H4K34_06805.
  (Indol-3-yl)acetamide <=> Indole-3-acetate. (Indol-3-yl)acetamide + H2O <=> Indole-3-acetate + Ammonia (R03096, EC 3.5.1.4). Catalysed by amidase: H4K34_13800.
  Phenylacetyl-CoA <=> Phenylacetic acid. Phenylacetyl-CoA + H2O <=> Phenylacetic acid + CoA (R09840, EC 3.1.2.-). Catalysed by acyl-CoA thioesterase: H4K34_08045.
  L-Formylkynurenine <=> Formylanthranilate. L-Formylkynurenine + H2O <=> Formylanthranilate + L-Alanine (R03936, EC 3.7.1.3). Catalysed by kynureninase: kynU.
  Anthranilate <=> L-Kynurenine. L-Kynurenine + H2O <=> Anthranilate + L-Alanine (R00987, EC 3.7.1.3). Catalysed by kynureninase: kynU.
  3-Hydroxyanthranilate <=> Cinnavalininate. 2 3-Hydroxyanthranilate + 4 Oxygen <=> Cinnavalininate + 2 Superoxide + 2 Hydrogen peroxide + 2 H+ (R02670, EC 1.11.1.21). Catalysed by catalase-peroxidase: katG.
  Nicotinate D-ribonucleotide <=> Nicotinate D-ribonucleoside. Nicotinate D-ribonucleotide + H2O <=> Nicotinate D-ribonucleoside + Orthophosphate (R03346, EC 3.1.3.5). Catalysed by 5'/3'-nucleotidase: surE.
  NAD+ <=> NADP+. ATP + NAD+ <=> ADP + NADP+ (R00104, EC 2.7.1.23). Catalysed by NAD+ kinase: H4K34_06150.
  NAD+ <=> Nicotinamide. NAD+ + Histone N6-acetyl-L-lysine + H2O <=> Nicotinamide + Histone-L-lysine + O-Acetyl-ADP-ribose + H+ (R10633, EC 2.3.1.286). Catalysed by NAD-dependent protein deacetylase/lipoamidase: H4K34_10665.
  NAD+ <=> Nicotinamide. NAD+ + Protein N6-acetyl-L-lysine + H2O <=> Nicotinamide + Protein lysine + O-Acetyl-ADP-ribose + H+ (R10634, EC 2.3.1.286). Catalysed by NAD-dependent protein deacetylase/lipoamidase: H4K34_10665.
  dGDP <=> dGTP. dGTP + Pyruvate <=> dGDP + Phosphoenolpyruvate (R01858, EC 2.7.1.40). Catalysed by pyruvate kinase: pyk.
  dGDP <=> dGMP. ATP + dGMP <=> ADP + dGDP (R02090, EC 2.7.4.8). Catalysed by guanylate kinase: gmk.
  dCDP <=> dCMP. ATP + dCMP <=> ADP + dCDP (R01665, EC 2.7.4.25). Catalysed by CMP/dCMP kinase: H4K34_03620.
  4-Methyl-2-oxopentanoate <=> L-Leucine. L-Leucine + H2O + NAD+ <=> 4-Methyl-2-oxopentanoate + Ammonia + NADH + H+ (R01088, EC 1.4.1.9). Catalysed by leucine dehydrogenase: H4K34_16715.
  Links Enzyme N6-(lipoyl)lysine + 4-Methyl-2-oxopentanoate and [Dihydrolipoyllysine-residue (2-methylpropanoyl)transferase] S-(3-methylbutanoyl)dihydrolipoyllysine. 4-Methyl-2-oxopentanoate + Enzyme N6-(lipoyl)lysine <=> [Dihydrolipoyllysine-residue (2-methylpropanoyl)transferase] S-(3-methylbutanoyl)dihydrolipoyllysine + CO2 (R01702, EC 1.2.4.4). Catalysed by 2-oxoisovalerate dehydrogenase E1 component: H4K34_07900, H4K34_14600.
  L-Alanine <=> Pyruvate. L-Alanine + NAD+ + H2O <=> Pyruvate + Ammonia + NADH + H+ (R00396, EC 1.4.1.1). Catalysed by alanine dehydrogenase: H4K34_05630.
  L-Alanine <=> D-Alanine (R00401, EC 5.1.1.1). Catalysed by alanine racemase: alr (H4K34_08265); Alr-MurF fusion protein: H4K34_10555.
  Formate <=> CO2. Formate + NAD+ <=> H+ + CO2 + NADH (R00519, EC 1.17.1.9). Catalysed by formate dehydrogenase subunit gamma: H4K34_12005.
  4-Guanidinobutanamide <=> 4-Guanidinobutanoate. 4-Guanidinobutanamide + H2O <=> 4-Guanidinobutanoate + Ammonia (R03180, EC 3.5.1.4). Catalysed by amidase: H4K34_13800.
  Pyridoxal phosphate <=> Pyridoxamine phosphate. Pyridoxamine phosphate + H2O + Oxygen <=> Pyridoxal phosphate + Ammonia + Hydrogen peroxide (R00277, EC 1.4.3.5). Catalysed by pyridoxamine 5'-phosphate oxidase: pdxH.
  Androstenedione <=> Androsta-1,4-diene-3,17-dione. Androstenedione + Acceptor <=> Androsta-1,4-diene-3,17-dione + Reduced acceptor (R09884, EC 1.3.99.4). Catalysed by 3-oxosteroid 1-dehydrogenase: H4K34_00830.
  Thymidine <=> dTMP. ATP + Thymidine <=> ADP + dTMP (R01567, EC 2.7.1.21). Catalysed by thymidine kinase: H4K34_10550.
  dTTP <=> dTMP. dTTP + H2O <=> dTMP + Diphosphate (R11323, EC 3.6.1.-). Catalysed by nucleoside triphosphate pyrophosphatase: maf.
  Thymidine <=> dTMP. dTMP + H2O <=> Thymidine + Orthophosphate (R01569, EC 3.1.3.5). Catalysed by 5'/3'-nucleotidase: surE.
  3-Hydroxypimeloyl-CoA <=> 3-Oxopimeloyl-CoA. 3-Hydroxypimeloyl-CoA + NAD+ <=> 3-Oxopimeloyl-CoA + NADH + H+ (R05305, EC 1.1.1.35). Catalysed by 3-hydroxyacyl-CoA dehydrogenase: H4K34_12805.
  3-Oxopimeloyl-CoA <=> Glutaryl-CoA. 3-Oxopimeloyl-CoA + CoA <=> Glutaryl-CoA + Acetyl-CoA (R05586, EC 2.3.1.16). Catalysed by acetyl-CoA acyltransferase: H4K34_12815.
  Biotin <=> Biotinyl-5'-AMP. ATP + Biotin <=> Diphosphate + Biotinyl-5'-AMP (R01074, EC 6.3.4.15). Catalysed by BirA family transcriptional regulator, biotin operon repressor / biotin---[acetyl-CoA-carboxylase] ligase: H4K34_03585.
  Biotinyl-5'-AMP <=> Holo-[carboxylase]. Biotinyl-5'-AMP + Apo-[carboxylase] <=> AMP + Holo-[carboxylase] (R05145, EC 6.3.4.15). Catalysed by BirA family transcriptional regulator, biotin operon repressor / biotin---[acetyl-CoA-carboxylase] ligase: H4K34_03585.
  HCO3- <=> CO2. HCO3- + H+ <=> CO2 + H2O (R10092, EC 4.2.1.1). Catalysed by carbonic anhydrase: H4K34_01745.
  alpha-Maltose 1-phosphate <=> Amylose. alpha-Maltose 1-phosphate + Amylose(n) <=> Orthophosphate + Amylose(n+2) (R09994, EC 2.4.99.16). Catalysed by starch synthase (maltosyl-transferring): H4K34_13615.
  Starch <=> Dextrin. Starch <=> Dextrin + Maltose (R02112, EC 3.2.1.1, 3.2.1.133). Catalysed by alpha-amylase: H4K34_00040, H4K34_07235; cyclomaltodextrinase / maltogenic alpha-amylase / neopullulanase: H4K34_07230, H4K34_15415.
  Cyclomaltodextrin <=> Maltodextrin. Cyclomaltodextrin + H2O <=> Maltodextrin (R03122, EC 3.2.1.54). Catalysed by cyclomaltodextrinase / maltogenic alpha-amylase / neopullulanase: H4K34_07230, H4K34_15415.
  Maltodextrin <=> Maltose. Maltodextrin + H2O <=> Maltose (R11262, EC 3.2.1.1, 3.2.1.133). Catalysed by alpha-amylase: H4K34_00040, H4K34_07235; cyclomaltodextrinase / maltogenic alpha-amylase / neopullulanase: H4K34_07230, H4K34_15415.
  Maltose <=> D-Glucose. Maltose + H2O <=> 2 D-Glucose (R00028, EC 3.2.1.20). Catalysed by alpha-glucosidase: H4K34_13595.
  Maltose <=> D-Glucose. Maltose + Orthophosphate <=> D-Glucose + beta-D-Glucose 1-phosphate (R01555, EC 2.4.1.8). Catalysed by maltose phosphorylase: H4K34_07220.
  Maltose <=> alpha-Maltose 1-phosphate. ATP + Maltose <=> ADP + alpha-Maltose 1-phosphate (R09945, EC 2.7.1.175). Catalysed by maltokinase: H4K34_13610.
  Tetrahydrobiopterin <=> 7,8-Dihydrobiopterin. Tetrahydrobiopterin + NADP+ <=> 7,8-Dihydrobiopterin + NADPH + H+ (R11765, EC 1.5.1.3). Catalysed by dihydrofolate reductase: H4K34_11805.
  N-Acylsphingosine <=> Glucosylceramide. Glucosylceramide + H2O <=> D-Glucose + N-Acylsphingosine (R01498, EC 3.2.1.45). Catalysed by glucosylceramidase: H4K34_09310.
  Propanoate <=> Propanoyl-CoA. ATP + Propanoate + CoA <=> AMP + Diphosphate + Propanoyl-CoA (R00925, EC 6.2.1.1, 6.2.1.17). Catalysed by acetyl-CoA synthetase: acs; propionyl-CoA synthetase: H4K34_12885.
  D-Tagatose 6-phosphate <=> D-Tagatose 1,6-bisphosphate. D-Tagatose 6-phosphate + ATP <=> D-Tagatose 1,6-bisphosphate + ADP (R03236, EC 2.7.1.11). Catalysed by 6-phosphofructokinase 1: pfkA.
  D-Tagatose 6-phosphate <=> D-Tagatose 1,6-bisphosphate. CTP + D-Tagatose 6-phosphate <=> CDP + D-Tagatose 1,6-bisphosphate (R03237, EC 2.7.1.11). Catalysed by 6-phosphofructokinase 1: pfkA.
  D-Tagatose 6-phosphate <=> D-Tagatose 1,6-bisphosphate. UTP + D-Tagatose 6-phosphate <=> UDP + D-Tagatose 1,6-bisphosphate (R03238, EC 2.7.1.11). Catalysed by 6-phosphofructokinase 1: pfkA.
  D-Tagatose 6-phosphate <=> D-Tagatose 1,6-bisphosphate. ITP + D-Tagatose 6-phosphate <=> IDP + D-Tagatose 1,6-bisphosphate (R03239, EC 2.7.1.11). Catalysed by 6-phosphofructokinase 1: pfkA.
  myo-Inositol 4-phosphate <=> myo-Inositol. myo-Inositol 4-phosphate + H2O <=> myo-Inositol + Orthophosphate (R01186, EC 3.1.3.25). Catalysed by myo-inositol-1(or 4)-monophosphatase: H4K34_16020.
  4-Aminobutyraldehyde <=> 4-Aminobutanoate. 4-Aminobutyraldehyde + NADP+ + H2O <=> 4-Aminobutanoate + NADPH + H+ (R01986, EC 1.2.1.3). Catalysed by aldehyde dehydrogenase (NAD+): H4K34_06805.
  4-Aminobutyraldehyde <=> 4-Aminobutanoate. 4-Aminobutyraldehyde + NAD+ + H2O <=> 4-Aminobutanoate + NADH + H+ (R02549, EC 1.2.1.3). Catalysed by aldehyde dehydrogenase (NAD+): H4K34_06805.
  Putrescine <=> N-Acetylputrescine. Acetyl-CoA + Putrescine <=> CoA + N-Acetylputrescine (R01154, EC 2.3.1.57). Catalysed by diamine N-acetyltransferase: H4K34_14700.
  N1-(3-Aminopropyl)agmatine <=> Spermidine. N1-(3-Aminopropyl)agmatine + H2O <=> Spermidine + Urea (R10347, EC 3.5.3.24). Catalysed by N1-aminopropylagmatine ureohydrolase: speB (H4K34_05570).
  L-Glutamate 5-semialdehyde <=> L-Glutamate. L-Glutamate 5-semialdehyde + NAD+ + H2O <=> L-Glutamate + NADH + H+ (R00245, EC 1.2.1.88). Catalysed by 1-pyrroline-5-carboxylate dehydrogenase: pruA.
  3'-Phosphoadenylyl sulfate <=> Adenylyl sulfate. 3'-Phosphoadenylyl sulfate + H2O <=> Adenylyl sulfate + Orthophosphate (R00508, EC 3.1.3.7). Catalysed by 3'(2'), 5'-bisphosphate nucleotidase: cysQ (H4K34_10795); bifunctional oligoribonuclease and PAP phosphatase NrnA: H4K34_02220.
  sn-Glycerol 3-phosphate <=> Glycerone phosphate. sn-Glycerol 3-phosphate + NAD+ <=> Glycerone phosphate + NADH + H+ (R00842, EC 1.1.1.94). Catalysed by glycerol-3-phosphate dehydrogenase (NAD(P)+): H4K34_08725.
  sn-Glycerol 3-phosphate <=> Glycerone phosphate. sn-Glycerol 3-phosphate + NADP+ <=> Glycerone phosphate + NADPH + H+ (R00844, EC 1.1.1.94). Catalysed by glycerol-3-phosphate dehydrogenase (NAD(P)+): H4K34_08725.
  sn-Glycerol 3-phosphate <=> 1-Acyl-sn-glycerol 3-phosphate. Acyl phosphate + sn-Glycerol 3-phosphate <=> 1-Acyl-sn-glycerol 3-phosphate + Orthophosphate (R12241, EC 2.3.1.275). Catalysed by acyl phosphate:glycerol-3-phosphate acyltransferase: plsY (H4K34_13955).
  1,2-Diacyl-sn-glycerol <=> 3-D-Glucosyl-1,2-diacylglycerol. UDP-glucose + 1,2-Diacyl-sn-glycerol <=> UDP + 3-D-Glucosyl-1,2-diacylglycerol (R02689, EC 2.4.1.336). Catalysed by 1,2-diacylglycerol 3-beta-glucosyltransferase: H4K34_11675.
  N-Acetyl-D-glucosamine 6-phosphate <=> N-Acetylmuramic acid 6-phosphate. (R)-Lactate + N-Acetyl-D-glucosamine 6-phosphate <=> N-Acetylmuramic acid 6-phosphate + H2O (R08555, EC 4.2.1.126). Catalysed by N-acetylmuramic acid 6-phosphate etherase: murQ (H4K34_00350).
  1-Aminocyclopropane-1-carboxylate <=> 2-Oxobutanoate. 1-Aminocyclopropane-1-carboxylate + H2O <=> 2-Oxobutanoate + Ammonia (R00997, EC 3.5.99.7). Catalysed by 1-aminocyclopropane-1-carboxylate deaminase: H4K34_05760.
  Globotriaosylceramide <=> Globoside. H2O + Globoside <=> N-Acetyl-D-galactosamine + Globotriaosylceramide (R05963, EC 3.2.1.52). Catalysed by hexosaminidase: H4K34_08255.
  GM3 <=> GM2. GM2 + H2O <=> GM3 + N-Acetyl-D-galactosamine (R06004, EC 3.2.1.52). Catalysed by hexosaminidase: H4K34_08255.
  CDP-diacylglycerol + Phosphatidylglycerol <=> Cardiolipin. Phosphatidylglycerol + CDP-diacylglycerol <=> Cardiolipin + CMP (R02030, EC 2.7.8.41). Catalysed by cardiolipin synthase (CMP-forming): H4K34_00235.
  D-Glucose 6-phosphate <=> D-Glucose. ATP + D-Glucose <=> ADP + D-Glucose 6-phosphate (R00299, EC 2.7.1.2). Catalysed by glucokinase: H4K34_08225.
  D-Glucose 6-phosphate <=> D-Fructose 6-phosphate (R00771, EC 5.3.1.9). Catalysed by glucose-6-phosphate isomerase: pgi; glucose/mannose-6-phosphate isomerase: H4K34_08795.
  Lactosylceramide sulfate <=> Gangliotriaosylceramide-II3 sulfate. Gangliotriaosylceramide-II3 sulfate + H2O <=> Lactosylceramide sulfate + N-Acetyl-D-galactosamine (R12963, EC 3.2.1.52). Catalysed by hexosaminidase: H4K34_08255.
  Cys-Gly <=> Glycine + L-Cysteine. Cys-Gly + H2O <=> L-Cysteine + Glycine (R00899, EC 3.4.11.1, 3.4.11.2, 3.4.13.-). Catalysed by leucyl aminopeptidase: H4K34_07755; aminopeptidase N: H4K34_13030; dipeptidase D: H4K34_18015.
  R-S-Cysteinylglycine <=> S-Substituted L-cysteine. R-S-Cysteinylglycine + H2O <=> S-Substituted L-cysteine + Glycine (R04951, EC 3.4.11.1, 3.4.11.2, 3.4.13.-). Catalysed by leucyl aminopeptidase: H4K34_07755; aminopeptidase N: H4K34_13030; dipeptidase D: H4K34_18015.
  Glutathione disulfide <=> Glutathione. Hydrogen peroxide + 2 Glutathione <=> Glutathione disulfide + 2 H2O (R00274, EC 1.11.1.9). Catalysed by glutathione peroxidase: H4K34_02260, H4K34_15850.
  Peptide <=> L-Proline. Peptide + H2O <=> L-Proline + Peptide (R00135, EC 3.4.11.5). Catalysed by proline iminopeptidase: H4K34_09995.
  L-Asparagine <=> L-Aspartate. L-Asparagine + H2O <=> L-Aspartate + Ammonia (R00485, EC 3.5.1.1). Catalysed by L-asparaginase: H4K34_06700; L-asparaginase / beta-aspartyl-peptidase: H4K34_05140.
  ITP <=> IMP. ITP + H2O <=> IMP + Diphosphate (R00720, EC 3.6.1.66). Catalysed by XTP/dITP diphosphohydrolase: rdgB.
  ITP <=> IDP. ATP + IDP <=> ADP + ITP (R00722, EC 2.7.4.6). Catalysed by nucleoside-diphosphate kinase: H4K34_14210.
  Ethanol <=> Acetaldehyde. Ethanol + NADP+ <=> Acetaldehyde + NADPH + H+ (R00746, EC 1.1.1.2). Catalysed by alcohol dehydrogenase (NADP+): H4K34_17930.
  Dolichyl phosphate D-mannose <=> GDP-mannose + Dolichyl phosphate. GDP-mannose + Dolichyl phosphate <=> GDP + Dolichyl phosphate D-mannose (R01009, EC 2.4.1.83). Catalysed by dolichol-phosphate mannosyltransferase: H4K34_09990.
  ADP-ribose <=> D-Ribose 5-phosphate. ADP-ribose + H2O <=> AMP + D-Ribose 5-phosphate (R01054, EC 3.6.1.13, 3.6.1.-). Catalysed by ADP-ribose diphosphatase: H4K34_08300.
  2-Oxosuccinamate <=> Oxaloacetate. 2-Oxosuccinamate + H2O <=> Oxaloacetate + Ammonia (R00348, EC 3.5.1.3). Catalysed by omega-amidase: H4K34_06935.
  Acyl-[acyl-carrier protein] <=> trans-2,3-Dehydroacyl-[acyl-carrier protein]. Acyl-[acyl-carrier protein] + NADP+ <=> trans-2,3-Dehydroacyl-[acyl-carrier protein] + NADPH + H+ (R01404, EC 1.3.1.10). Catalysed by enoyl-[acyl-carrier protein] reductase I: H4K34_00530.
  Cob(I)alamin <=> Cobamide coenzyme. ATP + Cob(I)alamin <=> Triphosphate + Cobamide coenzyme (R01492, EC 2.5.1.17). Catalysed by cob(I)alamin adenosyltransferase: H4K34_08885.
  Deoxycytidine <=> dCMP. dCMP + H2O <=> Deoxycytidine + Orthophosphate (R01664, EC 3.1.3.5). Catalysed by 5'/3'-nucleotidase: surE.
  Deoxycytidine <=> dCMP. ATP + Deoxycytidine <=> ADP + dCMP (R01666, EC 2.7.1.74). Catalysed by deoxyadenosine/deoxycytidine kinase: H4K34_11865.
  Pyridoxal <=> Pyridoxamine. Pyridoxamine + H2O + Oxygen <=> Pyridoxal + Ammonia + Hydrogen peroxide (R01710, EC 1.4.3.5). Catalysed by pyridoxamine 5'-phosphate oxidase: pdxH.
  Pyridoxal <=> Pyridoxine. Pyridoxine + Oxygen <=> Pyridoxal + Hydrogen peroxide (R01711, EC 1.4.3.5). Catalysed by pyridoxamine 5'-phosphate oxidase: pdxH.
  (R)-S-Lactoylglutathione <=> (R)-Lactate. (R)-S-Lactoylglutathione + H2O <=> Glutathione + (R)-Lactate (R01736, EC 3.1.2.6). Catalysed by hydroxyacylglutathione hydrolase: H4K34_01625.
  Imidazole-4-acetaldehyde <=> Imidazole-4-acetate. Imidazole-4-acetaldehyde + NAD+ + H2O <=> Imidazole-4-acetate + NADH + H+ (R04065, EC 1.2.1.3). Catalysed by aldehyde dehydrogenase (NAD+): H4K34_06805.
  Nicotinamide-beta-riboside <=> Nicotinamide D-ribonucleotide. Nicotinamide D-ribonucleotide + H2O <=> Nicotinamide-beta-riboside + Orthophosphate (R02323, EC 3.1.3.5). Catalysed by 5'/3'-nucleotidase: surE.
  Nicotinamide D-ribonucleotide <=> NAD+. ATP + Nicotinamide D-ribonucleotide <=> Diphosphate + NAD+ (R00137, EC 2.7.7.18). Catalysed by nicotinate-nucleotide adenylyltransferase: H4K34_07540.
  Nicotinamide D-ribonucleotide <=> Nicotinamide. Nicotinamide D-ribonucleotide + Diphosphate <=> Nicotinamide + 5-Phospho-alpha-D-ribose 1-diphosphate (R01271, EC 2.4.2.12). Catalysed by nicotinamide phosphoribosyltransferase: H4K34_17615.
  Deoxycytidine <=> Deoxyuridine. Deoxycytidine + H2O <=> Deoxyuridine + Ammonia (R02485, EC 3.5.4.5). Catalysed by cytidine deaminase: H4K34_04375.
  Deoxyuridine <=> dUMP. ATP + Deoxyuridine <=> ADP + dUMP (R02099, EC 2.7.1.21). Catalysed by thymidine kinase: H4K34_10550.
  Deoxyuridine <=> dUMP. dUMP + H2O <=> Deoxyuridine + Orthophosphate (R02102, EC 3.1.3.5). Catalysed by 5'/3'-nucleotidase: surE.
  Deoxyuridine <=> Uracil. Deoxyuridine + Orthophosphate <=> Uracil + 2-Deoxy-D-ribose 1-phosphate (R02484, EC 2.4.2.3). Catalysed by uridine phosphorylase: H4K34_14095.
  (R)-S-Lactoylglutathione <=> Methylglyoxal. (R)-S-Lactoylglutathione <=> Glutathione + Methylglyoxal (R02530, EC 4.4.1.5). Catalysed by lactoylglutathione lyase: H4K34_10500.
  beta-D-Fructose 6-phosphate <=> alpha-D-Glucose 6-phosphate. alpha-D-Glucose 6-phosphate <=> beta-D-Fructose 6-phosphate (R02740, EC 5.3.1.9). Catalysed by glucose-6-phosphate isomerase: pgi; glucose/mannose-6-phosphate isomerase: H4K34_08795.
  3-Oxoacyl-[acyl-carrier protein] <=> (3R)-3-Hydroxyacyl-[acyl-carrier protein]. (3R)-3-Hydroxyacyl-[acyl-carrier protein] + NADP+ <=> 3-Oxoacyl-[acyl-carrier protein] + NADPH + H+ (R02767, EC 1.1.1.100). Catalysed by 3-oxoacyl-[acyl-carrier protein] reductase: H4K34_06710, H4K34_09050, fabG.
  (3R)-3-Hydroxyacyl-[acyl-carrier protein] <=> trans-2,3-Dehydroacyl-[acyl-carrier protein]. (3R)-3-Hydroxyacyl-[acyl-carrier protein] <=> trans-2,3-Dehydroacyl-[acyl-carrier protein] + H2O (R10208, EC 4.2.1.59). Catalysed by UDP-3-O-[3-hydroxymyristoyl] N-acetylglucosamine deacetylase / 3-hydroxyacyl-[acyl-carrier-protein] dehydratase: H4K34_05675.
  UDP-N-acetylmuramoyl-L-alanine <=> UDP-N-acetylmuramoyl-L-alanyl-D-glutamate. ATP + UDP-N-acetylmuramoyl-L-alanine + D-Glutamate <=> ADP + Orthophosphate + UDP-N-acetylmuramoyl-L-alanyl-D-glutamate (R02783, EC 6.3.2.9). Catalysed by UDP-N-acetylmuramoylalanine--D-glutamate ligase: murD (H4K34_05890).
  UDP-N-acetylmuramoyl-L-alanyl-gamma-D-glutamyl-L-lysine <=> UDPMurNAc(oyl-L-Ala-D-gamma-Glu-L-Lys-D-Ala-D-Ala). ATP + UDP-N-acetylmuramoyl-L-alanyl-gamma-D-glutamyl-L-lysine + D-Alanyl-D-alanine <=> ADP + Orthophosphate + UDPMurNAc(oyl-L-Ala-D-gamma-Glu-L-Lys-D-Ala-D-Ala) (R04573, EC 6.3.2.10). Catalysed by Alr-MurF fusion protein: H4K34_10555; UDP-N-acetylmuramoyl-tripeptide--D-alanyl-D-alanine ligase: murF.
  UDPMurNAc(oyl-L-Ala-D-gamma-Glu-L-Lys-D-Ala-D-Ala) <=> MurAc(oyl-L-Ala-D-gamma-Glu-L-Lys-D-Ala-D-Ala)-diphospho-undecaprenol. UDPMurNAc(oyl-L-Ala-D-gamma-Glu-L-Lys-D-Ala-D-Ala) + di-trans,poly-cis-Undecaprenyl phosphate <=> UMP + MurAc(oyl-L-Ala-D-gamma-Glu-L-Lys-D-Ala-D-Ala)-diphospho-undecaprenol (R05629, EC 2.7.8.13). Catalysed by phospho-N-acetylmuramoyl-pentapeptide-transferase: H4K34_05885.
  MurAc(oyl-L-Ala-D-gamma-Glu-L-Lys-D-Ala-D-Ala)-diphospho-undecaprenol <=> Undecaprenyl-diphospho-N-acetylmuramoyl-(N-acetylglucosamine)-L-alanyl-gamma-D-glutamyl-L-lysyl-D-alanyl-D-alanine. MurAc(oyl-L-Ala-D-gamma-Glu-L-Lys-D-Ala-D-Ala)-diphospho-undecaprenol + UDP-N-acetyl-alpha-D-glucosamine <=> Undecaprenyl-diphospho-N-acetylmuramoyl-(N-acetylglucosamine)-L-alanyl-gamma-D-glutamyl-L-lysyl-D-alanyl-D-alanine + UDP (R05662, EC 2.4.1.227). Catalysed by UDP-N-acetylglucosamine--N-acetylmuramyl-(pentapeptide) pyrophosphoryl-undecaprenol N-acetylglucosamine transferase: murG.
  XTP <=> Xanthosine 5'-phosphate. XTP + H2O <=> Xanthosine 5'-phosphate + Diphosphate (R02720, EC 3.6.1.66). Catalysed by XTP/dITP diphosphohydrolase: rdgB.
  Pantetheine <=> Pantetheine 4'-phosphate. ATP + Pantetheine <=> ADP + Pantetheine 4'-phosphate (R02971, EC 2.7.1.33). Catalysed by type III pantothenate kinase: H4K34_00395.
  Leukotriene B4 <=> Leukotriene A4. Leukotriene A4 + H2O <=> Leukotriene B4 (R03057, EC 3.3.2.6). Catalysed by leukotriene-A4 hydrolase: H4K34_10575.
  UDP-N-acetylmuramoyl-L-alanine <=> UDP-N-acetylmuramate. ATP + UDP-N-acetylmuramate + L-Alanine <=> ADP + Orthophosphate + UDP-N-acetylmuramoyl-L-alanine (R03193, EC 6.3.2.8). Catalysed by UDP-N-acetylmuramate--alanine ligase: H4K34_05905.
  4-Trimethylammoniobutanal <=> 4-Trimethylammoniobutanoate. 4-Trimethylammoniobutanal + NAD+ + H2O <=> 4-Trimethylammoniobutanoate + NADH + H+ (R03283, EC 1.2.1.3). Catalysed by aldehyde dehydrogenase (NAD+): H4K34_06805.
  3'-AMP <=> Adenosine. 3'-AMP + H2O <=> Adenosine + Orthophosphate (R01562, EC 3.1.3.6). Catalysed by 5'/3'-nucleotidase: surE.
  3'-UMP <=> Uridine. 3'-UMP + H2O <=> Uridine + Orthophosphate (R01877, EC 3.1.3.6). Catalysed by 5'/3'-nucleotidase: surE.
  Carbamate <=> Carbamoyl phosphate. ATP + Carbamate <=> ADP + Carbamoyl phosphate (R01395, EC 6.3.5.5). Catalysed by carbamoyl-phosphate synthase large subunit: carB; carbamoyl-phosphate synthase small subunit: carA.
  D-Allose 6-phosphate <=> D-Allulose 6-phosphate (R09030, EC 5.3.1.6). Catalysed by ribose 5-phosphate isomerase B: rpiB.
  L-Selenocysteine <=> L-Alanine + Hydrogen selenide. L-Selenocysteine + Reduced acceptor <=> Hydrogen selenide + L-Alanine + Acceptor (R03599, EC 4.4.1.16). Catalysed by cysteine desulfurase / selenocysteine lyase: H4K34_10090.
  Phylloquinone <=> Phylloquinol. Phylloquinone + NADH + H+ <=> Phylloquinol + NAD+ (R03816, EC 1.6.5.2). Catalysed by NAD(P)H dehydrogenase (quinone): H4K34_06380.
  Glutaminyl-tRNA <=> L-Glutamyl-tRNA(Gln). Glutaminyl-tRNA + L-Glutamate + Orthophosphate + ADP <=> L-Glutamyl-tRNA(Gln) + L-Glutamine + ATP + H2O (R03905, EC 6.3.5.7). Catalysed by aspartyl-tRNA(Asn)/glutamyl-tRNA(Gln) amidotransferase subunit A: gatA (H4K34_09035); aspartyl-tRNA(Asn)/glutamyl-tRNA(Gln) amidotransferase subunit B: gatB (H4K34_01240); aspartyl-tRNA(Asn)/glutamyl-tRNA(Gln) amidotransferase subunit C: gatC (H4K34_07680).
  3'-CMP <=> Cytidine. 3'-CMP + H2O <=> Cytidine + Orthophosphate (R02370, EC 3.1.3.6). Catalysed by 5'/3'-nucleotidase: surE.
  Globoside <=> alpha-D-Galactosyl-(1->4)-beta-D-galactosyl-(1->4)-beta-D-glucosyl-(1<->1)-ceramide. alpha-D-Galactosyl-(1->4)-beta-D-galactosyl-(1->4)-beta-D-glucosyl-(1<->1)-ceramide + N-Acetyl-D-galactosamine <=> Globoside + H2O (R04184, EC 3.2.1.52). Catalysed by hexosaminidase: H4K34_08255.
  N-Acetyl-D-galactosaminyl-(N-acetylneuraminyl)-D-galactosyl-D-glucosylceramide <=> GM3. N-Acetyl-D-galactosaminyl-(N-acetylneuraminyl)-D-galactosyl-D-glucosylceramide + H2O <=> GM3 + N-Acetyl-D-galactosamine (R04586, EC 3.2.1.52). Catalysed by hexosaminidase: H4K34_08255.
  5-Hydroxyindoleacetaldehyde <=> 5-Hydroxyindoleacetate. 5-Hydroxyindoleacetaldehyde + NAD+ + H2O <=> 5-Hydroxyindoleacetate + H+ + NADH (R04903, EC 1.2.1.3). Catalysed by aldehyde dehydrogenase (NAD+): H4K34_06805.
  Se-Methyl-L-selenocysteine <=> Methaneselenol. Se-Methyl-L-selenocysteine + H2O <=> Pyruvate + Ammonia + Methaneselenol (R09366, EC 4.4.1.1). Catalysed by cystathionine gamma-lyase: H4K34_09470.
  L-Selenocystathionine <=> Selenohomocysteine. L-Selenocystathionine + H2O <=> Selenohomocysteine + Ammonia + Pyruvate (R04941, EC 4.4.1.13). Catalysed by cysteine-S-conjugate beta-lyase: H4K34_08000.
  Selenohomocysteine <=> L-Selenomethionine. Selenohomocysteine + 5-Methyltetrahydropteroyltri-L-glutamate <=> L-Selenomethionine + Tetrahydropteroyltri-L-glutamate (R09365, EC 2.1.1.13). Catalysed by 5-methyltetrahydrofolate--homocysteine methyltransferase: H4K34_13510, metH.
  L-Selenomethionine <=> Methaneselenol. L-Selenomethionine + H2O <=> Methaneselenol + Ammonia + 2-Oxobutanoate (R04770, EC 4.4.1.1, 4.4.1.11). Catalysed by cystathionine gamma-lyase: H4K34_09470; methionine-gamma-lyase: H4K34_04105.
  L-Selenomethionine <=> Selenomethionyl-tRNA(Met). ATP + L-Selenomethionine + tRNA(Met) <=> AMP + Diphosphate + Selenomethionyl-tRNA(Met) (R04773, EC 6.1.1.10). Catalysed by methionyl-tRNA synthetase: metG (H4K34_06110).
  GA2 <=> Lactosylceramide. GA2 + H2O <=> Lactosylceramide + N-Acetyl-D-galactosamine (R03492, EC 3.2.1.52). Catalysed by hexosaminidase: H4K34_08255.
  Guanosine 3'-phosphate <=> Guanosine. Guanosine 3'-phosphate + H2O <=> Guanosine + Orthophosphate (R02148, EC 3.1.3.6). Catalysed by 5'/3'-nucleotidase: surE.
  trans-3-Chloroacrylic acid <=> trans-3-Chloroallyl aldehyde. trans-3-Chloroallyl aldehyde + H2O <=> trans-3-Chloroacrylic acid + 2 H+ (R05237, EC 1.2.1.3). Catalysed by aldehyde dehydrogenase (NAD+): H4K34_06805.
  cis-3-Chloroacrylic acid <=> cis-3-Chloroallyl aldehyde. cis-3-Chloroallyl aldehyde + H2O <=> cis-3-Chloroacrylic acid + 2 H+ (R05238, EC 1.2.1.3). Catalysed by aldehyde dehydrogenase (NAD+): H4K34_06805.
  Chloroacetic acid <=> Chloroacetaldehyde. Chloroacetaldehyde + NAD+ + H2O <=> Chloroacetic acid + NADH + H+ (R05286, EC 1.2.1.3). Catalysed by aldehyde dehydrogenase (NAD+): H4K34_06805.
  L-Allothreonine <=> Glycine. L-Allothreonine <=> Glycine + Acetaldehyde (R06171, EC 4.1.2.48). Catalysed by threonine aldolase: H4K34_12250.
  (6Z,9Z,12Z)-Octadecatrienoic acid <=> Linoleate. Linoleate + 2 Reduced ferredoxin + Oxygen + 2 H+ <=> (6Z,9Z,12Z)-Octadecatrienoic acid + 2 Oxidized ferredoxin + 2 H2O (R07063, EC 1.14.19.46). Catalysed by sn-1 linoleoyl-lipid 6-desaturase: H4K34_06255.
  (R)-Lipoate <=> Lipoyl-AMP. ATP + (R)-Lipoate <=> Diphosphate + Lipoyl-AMP (R07770, EC 6.3.1.20). Catalysed by lipoate---protein ligase: H4K34_03340.
  L-Allothreonine <=> L-2-Amino-3-oxobutanoic acid. L-Allothreonine + NADP+ <=> L-2-Amino-3-oxobutanoic acid + NADPH + H+ (R10851, EC 1.1.1.381). Catalysed by 3-hydroxy acid dehydrogenase / malonic semialdehyde reductase: H4K34_06310.
  (S)-2-Aminobutanoate <=> 2-Oxobutanoate. (S)-2-Aminobutanoate + 2-Oxoglutarate <=> 2-Oxobutanoate + L-Glutamate (R10991, EC 2.6.1.42). Catalysed by branched-chain amino acid aminotransferase: H4K34_13490, H4K34_13810, H4K34_16930.
  gamma-L-Glutamyl-L-2-aminobutyrate <=> Ophthalmate. ATP + gamma-L-Glutamyl-L-2-aminobutyrate + Glycine <=> ADP + Orthophosphate + Ophthalmate (R10994, EC 6.3.2.3). Catalysed by glutathione synthase: gshB.
  (R)-Lipoate <=> Enzyme N6-(lipoyl)lysine. ATP + (R)-Lipoate + [Lipoyl-carrier protein]-L-lysine <=> Protein N6-(lipoyl)lysine + AMP + Diphosphate (R11143, EC 6.3.1.20). Catalysed by lipoate---protein ligase: H4K34_03340.
  H. pylori KDO2-lipid IVA <=> Stearoyl-KDO2-lipid IVA. Octadecanoyl-[acyl-carrier protein] + H. pylori KDO2-lipid IVA <=> Stearoyl-KDO2-lipid IVA + Acyl-carrier protein (R12193, EC 2.3.1.-). Catalysed by Kdo2-lipid IVA lauroyltransferase/acyltransferase: H4K34_12340.
  Acyl-[acyl-carrier protein] <=> Acyl phosphate. Acyl-[acyl-carrier protein] + Orthophosphate <=> Acyl phosphate + Acyl-carrier protein (R12240, EC 2.3.1.274). Catalysed by phosphate acyltransferase: H4K34_07735.
  (R)-Lipoate <=> Lipoylprotein. ATP + (R)-Lipoate + Glycine cleavage system H <=> Lipoylprotein + AMP + Diphosphate (R12433, EC 6.3.1.20). Catalysed by lipoate---protein ligase: H4K34_03340.
  Dihydrolipoate <=> Dihydrolipoyl-AMP. ATP + Dihydrolipoate <=> Dihydrolipoyl-AMP + Diphosphate (R12434). Catalysed by lipoate---protein ligase: H4K34_03340.
  Acyl-[acyl-carrier protein] + Malonyl-[acyl-carrier protein] <=> 3-Oxoacyl-[acyl-carrier protein] + CO2 + Acyl-carrier protein (R02768, EC 2.3.1.179). Catalysed by 3-oxoacyl-[acyl-carrier-protein] synthase II: fabF.

## Other genes on the map
  H4K34_06860: c-type cytochrome [K00406]
  H4K34_06855: CcoQ/FixQ family Cbb3-type cytochrome c oxidase assembly chaperone [K00407]
  H4K34_13075: hypothetical protein [K01549]
  atpB (H4K34_08490): F0F1 ATP synthase subunit A [K02108]
  H4K34_08500: F0F1 ATP synthase subunit B [K02109]
  atpE (H4K34_08495): ATP synthase F0 subunit C [K02110]
  H4K34_08510: F0F1 ATP synthase subunit alpha [K02111; EC 7.1.2.2, 7.2.2.1]
  H4K34_11630: F0F1 ATP synthase subunit beta [K02112; EC 7.1.2.2, 7.2.2.1]
  atpH (H4K34_08505): ATP synthase F1 subunit delta [K02113]
  H4K34_11635: F0F1 ATP synthase subunit epsilon [K02114]
  atpG (H4K34_08515): ATP synthase F1 subunit gamma [K02115]
  H4K34_17670: V-type ATP synthase subunit A [K02117; EC 7.1.2.2, 7.2.2.1]
  H4K34_17675: V-type ATP synthase subunit B [K02118]
  H4K34_17680: V-type ATP synthase subunit D [K02120]
  H4K34_17685: hypothetical protein [K02123]
  H4K34_17690: ATPase [K02124]
  H4K34_10735: cbb3-type cytochrome c oxidase subunit I [K02274; EC 7.1.1.9]
  H4K34_10730: cytochrome c oxidase subunit II [K02275; EC 7.1.1.9]
  H4K34_10805: cytochrome c oxidase subunit 3 [K02276; EC 7.1.1.9]
  H4K34_10810: cytochrome c oxidase subunit 3 [K02276; EC 7.1.1.9]
  H4K34_10815: cytochrome C oxidase subunit IV family protein [K02277; EC 7.1.1.9]
  H4K34_10435: O-antigen ligase family protein [K02847; EC 2.4.99.26]
  H4K34_10480: O-antigen ligase family protein [K02847; EC 2.4.99.26]
  H4K34_05875: transpeptidase family protein [K03587; EC 3.4.16.4]
  H4K34_00570: NAD(P)/FAD-dependent oxidoreductase [K03885; EC 1.6.5.9]
  H4K34_09000: transglycosylase domain-containing protein [K05366; EC 2.4.99.28, 3.4.16.4]
  H4K34_14135: penicillin-binding protein [K05366; EC 2.4.99.28, 3.4.16.4]
  pbpC (H4K34_07295): penicillin-binding protein 1C [K05367; EC 2.4.99.28]
  mrdA (H4K34_00930): penicillin-binding protein 2 [K05515; EC 3.4.16.4]
  H4K34_02415: M15 family metallopeptidase [K07260; EC 3.4.17.14]
  crtI (H4K34_00090): phytoene desaturase [K10210; EC 1.14.99.44]
  ccoN (H4K34_06850): cytochrome-c oxidase, cbb3-type subunit I [K15862; EC 7.1.1.9]
  H4K34_06605: VCBS repeat-containing protein [K21162]

Name of this pathway: Metabolic pathways - Croceimicrobium hydrocarbonivorans
KEGG pathway chyd01100

## Modules complete in this genome
  Tetrahydrofolate biosynthesis, GTP => THF (M00126)
  C10-C20 isoprenoid biosynthesis, bacteria (M00364)
  Methionine degradation (M00035)
  De novo purine biosynthesis, PRPP + glutamine => IMP (M00048)
  Adenine ribonucleotide biosynthesis, IMP => ADP,ATP (M00049)
  Guanine ribonucleotide biosynthesis, IMP => GDP,GTP (M00050)
  Pyrimidine ribonucleotide biosynthesis, UMP => UDP/UTP,CDP/CTP (M00052)
  Cytochrome c oxidase, cbb3-type (M00156)
  Deoxyribonucleotide biosynthesis, ADP/GDP/CDP/UDP => dATP/dGTP/dCTP/dUTP (M00053)
  beta-Oxidation, acyl-CoA synthesis (M00086)
  CMP-KDO biosynthesis, ribulose-5P => CMP-KDO (M00063)
  C1-unit interconversion, prokaryotes (M00140)
  Cysteine biosynthesis, homocysteine + serine => cysteine (M00338)
  Histidine degradation, histidine => N-formiminoglutamate => glutamate (M00045)
  Citrate cycle, first carbon oxidation, oxaloacetate => 2-oxoglutarate (M00010)
  Citrate cycle, second carbon oxidation, 2-oxoglutarate => oxaloacetate (M00011)
  Glyoxylate cycle (M00012)
  Glycolysis, core module involving three-carbon compounds (M00002)
  Gluconeogenesis, oxaloacetate => fructose-6P (M00003)
  PRPP biosynthesis, ribose-5P => PRPP (M00005)
  Glycolysis (Embden-Meyerhof pathway), glucose => pyruvate (M00001)
  NAD biosynthesis, aspartate => quinolinate => NAD (M00115)
  Pentose phosphate pathway, non-oxidative phase, fructose-6P => ribose-5P (M00007)
  Citrate cycle (TCA cycle, Krebs cycle) (M00009)
  Proline biosynthesis, glutamate => proline (M00015)
  Coenzyme A biosynthesis, pantothenate => CoA (M00120)
  Heme biosynthesis, plants and bacteria, glutamate => heme (M00121)
  Lycopene biosynthesis, geranylgeranyl-PP => lycopene (M00097)
  Cytochrome c oxidase, prokaryotes (M00155)
  Glycine cleavage system (M00621)
  F-type ATPase, prokaryotes and chloroplasts (M00157)
  Fatty acid biosynthesis, initiation (M00082)
  Fatty acid biosynthesis, elongation (M00083)
  Pyruvate oxidation, pyruvate => acetyl-CoA (M00307)
  Phosphatidylethanolamine (PE) biosynthesis, PA => PS => PE (M00093)
  dTDP-L-Rha biosynthesis, Glc-1P => dTDP-L-Rha (M00793)
  Lipoic acid biosynthesis, plants and bacteria, octanoyl-ACP => dihydrolipoyl-E2/H (M00881)
  Proline degradation, proline => glutamate (M00970)
  Proline metabolism (M00972)
  GDP-L-Fuc biosynthesis, GDP-Man => GDP-L-Fuc (M01016)
  UDP-GalNAcA biosynthesis, UDP-GlcNAc => UDP-GalNAcA (M01036)
  UDP-GlcA/GalA biosynthesis, UDP-Glc => UDP-GlcA => UDP-GalA (M00999)
  UDP-ManNAc3NAcA biosynthesis, UDP-GlcNAc => UDP-ManNAc3NAcA (M01035)
  Zeaxanthin biosynthesis, lycopene => beta-carotene => zeaxanthin (M01045)
  GDP-Man biosynthesis, Fru-6P => GDP-Man (M01000)
